One subsystem of ArabidopsisCoreModel (emilpaulitz/PCM), a genome-scale metabolic model of Arabidopsis thaliana: 18 reactions and 19 genes.
The model file names no subsystems; reactions are grouped by the subsystem or pathway that their identifiers have in BiGG, VMH, KEGG or MetaCyc, so a group may be only a fragment of its pathway.

- 1-(5''-Phosphoribosyl)-5-amino-4-(N-succinocarboxamide)-imidazole ⇌ Fumarate + 1-(5''-Phosphoribosyl)-5-amino-4-imidazolecarboxamide in the chloroplast. adenylosuccinate lyase (EC 4.3.2.2), encoded by sll0421.
- N6-(1,2-Dicarboxyethyl)-AMP ⇌ Adenosine 5-phosphate + Fumarate in the chloroplast. adenylsuccinate lyase (EC 4.3.2.2), encoded by sll0421.
- Fumarate + Dihydroorotate → Orotate + Succinate in the chloroplast. dihydroorotate dehydrogenase 2 (fumarate) (EC 1.3.98.1), encoded by sll0744 or slr1418.
- Diphosphate + Orotidine 5''-phosphate ⇌ 5-Phosphoribosyl 1-pyrophosphate + Orotate in the chloroplast. orotate phosphoribosyltransferase (EC 2.4.2.10), encoded by slr0185.
- H2O + 5-Phosphoribosyl 1-pyrophosphate + L-Glutamine → L-Glutamate + Diphosphate + 5-Phosphoribosylamine in the chloroplast. glutamine phosphoribosyldiphosphate amidotransferase (EC 2.4.2.14), encoded by sll0757.
- 1-(5''-Phosphoribosyl)-5-amino-4-imidazolecarboxamide + 10-Formyltetrahydrofolate ⇌ 5,6,7,8-Tetrahydrofolate + 1-(5''-Phosphoribosyl)-5-formamido-4-imidazolecarboxamide in the chloroplast. phosphoribosylaminoimidazolecarboxamide formyltransferase (EC 2.1.2.3), encoded by slr0597.
- 10-Formyltetrahydrofolate + 5''-Phosphoribosylglycinamide ⇌ H+ + 5,6,7,8-Tetrahydrofolate + 5''-Phosphoribosyl-N-formylglycinamide in the chloroplast. phosphoribosylglycinamide formyltransferase (EC 2.1.2.2), encoded by slr0477.
- H2O + Adenosine triphosphate + L-Glutamine + 5''-Phosphoribosyl-N-formylglycinamide → H+ + Adenosine diphosphate + Orthophosphate + L-Glutamate + 2-(Formamido)-N1-(5''-phosphoribosyl)acetamidine in the chloroplast. phosphoribosylformylglycinamidine synthase (EC 6.3.5.3), encoded by sll1056 and slr0519 and slr0520.
- Adenosine triphosphate + 2-(Formamido)-N1-(5''-phosphoribosyl)acetamidine → 2 H+ + Adenosine diphosphate + Orthophosphate + Aminoimidazole ribotide in the chloroplast. phosphoribosylaminoimidazole synthase (EC 6.3.3.1), encoded by slr0838.
- H2O + IMP ⇌ 1-(5''-Phosphoribosyl)-5-formamido-4-imidazolecarboxamide in the chloroplast. IMP cyclohydrolase (EC 3.5.4.10), encoded by slr0597.
- L-Aspartate + GTP + IMP → 2 H+ + Orthophosphate + N6-(1,2-Dicarboxyethyl)-AMP + GDP in the chloroplast. adenylosuccinate synthase (EC 6.3.4.4), encoded by sll1823.
- L-Aspartate + Carbamoyl phosphate ⇌ H+ + Orthophosphate + N-Carbamoyl-L-aspartate in the chloroplast. aspartate carbamoyltransferase (EC 2.1.3.2), encoded by slr1476.
- H2O + Dihydroorotate ⇌ H+ + N-Carbamoyl-L-aspartate in the chloroplast. dihydroorotase (EC 3.5.2.3), encoded by sll1018 or slr0406.
- H2O + Adenosine triphosphate + L-Glutamine + UTP → 2 H+ + Adenosine diphosphate + Orthophosphate + L-Glutamate + CTP in the chloroplast. CTP synthase (glutamine) (EC 6.3.4.2), encoded by sll1443.
- H2O + NAD+ + IMP → H+ + NADH + Xanthosine 5''-phosphate in the chloroplast. IMP dehydrogenase (EC 1.1.1.205), encoded by slr1722.
- Adenosine triphosphate + Ammonia + Xanthosine 5''-phosphate → 2 H+ + Adenosine 5-phosphate + Diphosphate + GMP in the chloroplast. GMP synthase (EC 6.3.4.1), encoded by slr0213.
- H2O + Adenosine triphosphate + L-Glutamine + Xanthosine 5''-phosphate → 2 H+ + Adenosine 5-phosphate + L-Glutamate + Diphosphate + GMP in the chloroplast. GMP synthase (EC 6.3.5.2), encoded by slr0213.
- H+ + Orotidine 5''-phosphate → CO2 + UMP in the chloroplast. orotidine-5''-phosphate decarboxylase (EC 4.1.1.23), encoded by sll0838.

Subsystem: Purine and Pyrimidine Biosynthesis